A KEGG organism pathway
Organism: Metallumcola ferriviriculae (Prokaryotes > Bacteria > Clostridia > Metallumcola)
Projected from a reference pathway through KEGG orthologs, so not all of it need apply to this organism.
Only part of this genome's gene assignments is listed here.

Reaction sequence 1 (genes listed for only part of it)
1. Pantothenate => D-4'-Phosphopantothenate. Reaction R03018.
2. D-4'-Phosphopantothenate => (R)-4'-Phosphopantothenoyl-L-cysteine. CTP + D-4'-Phosphopantothenate + L-Cysteine <=> CMP + Diphosphate + (R)-4'-Phosphopantothenoyl-L-cysteine (R04231, EC 6.3.2.5). Catalysed by phosphopantothenoylcysteine decarboxylase / phosphopantothenate---cysteine ligase: coaBC (MFMK1_001902).
3. (R)-4'-Phosphopantothenoyl-L-cysteine => Pantetheine 4'-phosphate. (R)-4'-Phosphopantothenoyl-L-cysteine <=> Pantetheine 4'-phosphate + CO2 (R03269, EC 4.1.1.36). Catalysed by phosphopantothenoylcysteine decarboxylase / phosphopantothenate---cysteine ligase: coaBC.
4. Pantetheine 4'-phosphate => Dephospho-CoA. ATP + Pantetheine 4'-phosphate <=> Diphosphate + Dephospho-CoA (R03035, EC 2.7.7.3). Catalysed by pantetheine-phosphate adenylyltransferase: coaD (MFMK1_003189).
5. Dephospho-CoA => CoA. ATP + Dephospho-CoA <=> ADP + CoA (R00130, EC 2.7.1.24). Catalysed by dephospho-CoA kinase: coaE (MFMK1_001511).

Reaction sequence 2 (genes listed for only part of it)
1. IMP => N6-(1,2-Dicarboxyethyl)-AMP. Reaction R01135.
2. N6-(1,2-Dicarboxyethyl)-AMP => AMP. N6-(1,2-Dicarboxyethyl)-AMP <=> Fumarate + AMP (R01083, EC 4.3.2.2). Catalysed by adenylosuccinate lyase: purB (MFMK1_003341).
3. AMP => ADP. Reaction R00127 or R00333.
4. ADP => ATP. ATP + NDP <=> ADP + Nucleoside triphosphate (R00331, EC 2.7.4.6). Catalysed by nucleoside-diphosphate kinase: ndk (MFMK1_000195).

Reaction sequence 3 (genes listed for only part of it)
1. Uroporphyrinogen III => Precorrin 2. 2 S-Adenosyl-L-methionine + Uroporphyrinogen III <=> 2 S-Adenosyl-L-homocysteine + Precorrin 2 (R03194, EC 2.1.1.107). Catalysed by uroporphyrin-III C-methyltransferase: cobA (MFMK1_001624); uroporphyrinogen III methyltransferase / synthase: cobA (MFMK1_002373).
2. Precorrin 2 => Sirohydrochlorin. Reaction R03947.
3. Sirohydrochlorin => Cobalt-sirohydrochlorin. Reaction R05807.
4. Cobalt-sirohydrochlorin => Cobalt-factor III. Cobalt-sirohydrochlorin + S-Adenosyl-L-methionine <=> Cobalt-factor III + S-Adenosyl-L-homocysteine (R05808, EC 2.1.1.151). Catalysed by precorrin-2/cobalt-factor-2 C20-methyltransferase: cobI (MFMK1_001608).
5. Cobalt-factor III => Cobalt-precorrin 4. S-Adenosyl-L-methionine + Cobalt-factor III + Reduced acceptor <=> S-Adenosyl-L-homocysteine + Cobalt-precorrin 4 + Acceptor (R11580, EC 2.1.1.272). Catalysed by precorrin-3B C17-methyltransferase / cobalt-factor III methyltransferase: cobJ (MFMK1_001611).
6. Cobalt-precorrin 4 => Cobalt-precorrin 5A. Cobalt-precorrin 4 + S-Adenosyl-L-methionine <=> Cobalt-precorrin 5A + S-Adenosyl-L-homocysteine (R05810, EC 2.1.1.271). Catalysed by precorrin-4/cobalt-precorrin-4 C11-methyltransferase: cobM (MFMK1_001609).
7. Cobalt-precorrin 5A => Cobalt-precorrin 5B. Cobalt-precorrin 5A + H2O <=> Cobalt-precorrin 5B + Acetaldehyde (R07772, EC 3.7.1.12). Catalysed by cobalt-precorrin 5A hydrolase: MFMK1_001610.
8. Cobalt-precorrin 5B => Cobalt-precorrin 6. Cobalt-precorrin 5B + S-Adenosyl-L-methionine <=> Cobalt-precorrin 6 + S-Adenosyl-L-homocysteine (R07773, EC 2.1.1.195). Catalysed by cobalt-precorrin-5B (C1)-methyltransferase: cbiD (MFMK1_001605).
9. Cobalt-precorrin 6 => Cobalt-dihydro-precorrin 6. Cobalt-precorrin 6 + NADH + H+ <=> Cobalt-dihydro-precorrin 6 + NAD+ (R05812, EC 1.3.1.106). Catalysed by precorrin-6A/cobalt-precorrin-6A reductase: cobK (MFMK1_001612).
10. Cobalt-dihydro-precorrin 6 => Cobalt-precorrin 7. Reaction R07774.
11. Cobalt-precorrin 7 => Cobalt-precorrin 8. Cobalt-precorrin 7 + S-Adenosyl-L-methionine <=> Cobalt-precorrin 8 + S-Adenosyl-L-homocysteine (R07775, EC 2.1.1.289). Catalysed by cobalt-precorrin-7 (C5)-methyltransferase: cbiE (MFMK1_001606).
12. Cobalt-precorrin 8 <=> Cobyrinate (R05814, EC 5.4.99.60). Catalysed by precorrin-8X/cobalt-precorrin-8 methylmutase: MFMK1_001614.
13. Cobyrinate => Cob(II)yrinate a,c diamide. Cobyrinate + 2 L-Glutamine + 2 ATP + 2 H2O <=> Cob(II)yrinate a,c diamide + 2 L-Glutamate + 2 ADP + 2 Orthophosphate (R05815, EC 6.3.5.11). Catalysed by cobyrinic acid a,c-diamide synthase: MFMK1_001618.

Reaction sequence 4 (genes listed for only part of it)
1. L-Glutamate => L-Glutamyl-tRNA(Glu). tRNA(Glu) + L-Glutamate + ATP <=> L-Glutamyl-tRNA(Glu) + Diphosphate + AMP (R05578, EC 6.1.1.24). Catalysed by nondiscriminating glutamyl-tRNA synthetase: gltX (MFMK1_000150).
2. L-Glutamyl-tRNA(Glu) => (S)-4-Amino-5-oxopentanoate. L-Glutamyl-tRNA(Glu) + NADPH + H+ <=> (S)-4-Amino-5-oxopentanoate + tRNA(Glu) + NADP+ (R04109, EC 1.2.1.70). Catalysed by glutamyl-tRNA reductase: hemA (MFMK1_002375).
3. (S)-4-Amino-5-oxopentanoate => 5-Aminolevulinate. 5-Aminolevulinate <=> (S)-4-Amino-5-oxopentanoate (R02272, EC 5.4.3.8). Catalysed by glutamate-1-semialdehyde 2,1-aminomutase: hemL (MFMK1_002370).
4. 5-Aminolevulinate => Porphobilinogen. 2 5-Aminolevulinate <=> Porphobilinogen + 2 H2O (R00036, EC 4.2.1.24). Catalysed by porphobilinogen synthase: hemB (MFMK1_002372).
5. Porphobilinogen => Hydroxymethylbilane. 4 Porphobilinogen + H2O <=> Hydroxymethylbilane + 4 Ammonia (R00084, EC 2.5.1.61). Catalysed by hydroxymethylbilane synthase: hemC (MFMK1_002374).
6. Hydroxymethylbilane => Uroporphyrinogen III. Hydroxymethylbilane <=> Uroporphyrinogen III + H2O (R03165, EC 4.2.1.75). Catalysed by uroporphyrinogen III methyltransferase / synthase: cobA.
7. Uroporphyrinogen III => Coproporphyrinogen III. Uroporphyrinogen III <=> Coproporphyrinogen III + 4 CO2 (R03197, EC 4.1.1.37). Catalysed by uroporphyrinogen decarboxylase: MFMK1_000403, hemE (MFMK1_001876).
8. Coproporphyrinogen III => Protoporphyrinogen IX. Reaction R03220 or R06895.
9. Protoporphyrinogen IX => Protoporphyrin. Protoporphyrinogen IX + 3 Oxygen <=> Protoporphyrin + 3 Hydrogen peroxide (R03222, EC 1.3.3.4). Catalysed by protoporphyrinogen/coproporphyrinogen III oxidase: hemG (MFMK1_001878).
10. Protoporphyrin => Heme. Protoporphyrin + Fe2+ <=> Heme + 2 H+ (R00310, EC 4.98.1.1). Catalysed by protoporphyrin/coproporphyrin ferrochelatase: hemH (MFMK1_001877).

Reaction sequence 5 (genes listed for only part of it)
1. L-Glutamyl-tRNA(Glu) => (S)-4-Amino-5-oxopentanoate. Reaction R04109 (hemA), as in step 2 of reaction sequence 4.
2. (S)-4-Amino-5-oxopentanoate => 5-Aminolevulinate. Reaction R02272 (hemL), as in step 3 of reaction sequence 4.
3. 5-Aminolevulinate => Porphobilinogen. Reaction R00036 (hemB), as in step 4 of reaction sequence 4.
4. Porphobilinogen => Hydroxymethylbilane. Reaction R00084 (hemC), as in step 5 of reaction sequence 4.
5. Hydroxymethylbilane => Uroporphyrinogen III. Reaction R03165 (cobA), as in step 6 of reaction sequence 4.
6. Uroporphyrinogen III => Coproporphyrinogen III. Reaction R03197 (MFMK1_000403, hemE), as in step 7 of reaction sequence 4.
7. Coproporphyrinogen III => Coproporphyrin III. Coproporphyrinogen III + 3 Oxygen <=> Coproporphyrin III + 3 Hydrogen peroxide (R04178, EC 1.3.3.15). Catalysed by protoporphyrinogen/coproporphyrinogen III oxidase: hemG.
8. Coproporphyrin III => Fe-coproporphyrin III. Fe-coproporphyrin III + 2 H+ <=> Coproporphyrin III + Fe2+ (R11329, EC 4.99.1.9). Catalysed by protoporphyrin/coproporphyrin ferrochelatase: hemH.
9. Fe-coproporphyrin III => Heme. Reaction R11522.

Reaction sequence 6 (genes listed for only part of it)
1. Cob(II)yrinate a,c diamide => Adenosyl cobyrinate a,c diamide. Reaction R12184.
2. Adenosyl cobyrinate a,c diamide => Adenosyl cobyrinate hexaamide. Reaction R05225.
3. Adenosyl cobyrinate hexaamide => Adenosyl cobinamide. ATP + Adenosyl cobyrinate hexaamide + (R)-1-Aminopropan-2-ol <=> ADP + Orthophosphate + Adenosyl cobinamide (R07302, EC 6.3.1.10). Catalysed by adenosylcobinamide-phosphate synthase: cbiB (MFMK1_001617).
4. Adenosyl cobinamide => Adenosyl cobinamide phosphate. Adenosyl cobinamide + ATP <=> Adenosyl cobinamide phosphate + ADP (R05221, EC 2.7.1.156). Catalysed by adenosylcobinamide kinase / adenosylcobinamide-phosphate guanylyltransferase: cobU (MFMK1_001615). Alternatively: Adenosyl cobinamide + GTP <=> Adenosyl cobinamide phosphate + GDP (R06558, EC 2.7.1.156). Catalysed by adenosylcobinamide kinase / adenosylcobinamide-phosphate guanylyltransferase: cobU.
- Alternative to steps 3-4: Adenosyl cobyrinate hexaamide => Adenosyl cobinamide phosphate. Adenosyl cobyrinate hexaamide + D-1-Aminopropan-2-ol O-phosphate + ATP <=> Adenosyl cobinamide phosphate + ADP + Orthophosphate (R06529, EC 6.3.1.10). Catalysed by adenosylcobinamide-phosphate synthase: cbiB.
5. Adenosyl cobinamide phosphate => Adenosine-GDP-cobinamide. Adenosyl cobinamide phosphate + GTP <=> Adenosine-GDP-cobinamide + Diphosphate (R05222, EC 2.7.7.62). Catalysed by adenosylcobinamide kinase / adenosylcobinamide-phosphate guanylyltransferase: cobU.
6. New starting compound: Dimethylbenzimidazole => N1-(5-Phospho-alpha-D-ribosyl)-5,6-dimethylbenzimidazole. Nicotinate D-ribonucleotide + Dimethylbenzimidazole <=> Nicotinate + N1-(5-Phospho-alpha-D-ribosyl)-5,6-dimethylbenzimidazole + H+ (R04148, EC 2.4.2.21). Catalysed by nicotinate-nucleotide--dimethylbenzimidazole phosphoribosyltransferase: cobT (MFMK1_001620).
7. N1-(5-Phospho-alpha-D-ribosyl)-5,6-dimethylbenzimidazole => alpha-Ribazole. Reaction R04594.
8. Adenosine-GDP-cobinamide + alpha-Ribazole => Cobamide coenzyme. Cobamide coenzyme + GMP <=> Adenosine-GDP-cobinamide + alpha-Ribazole (R05223, EC 2.7.8.26). Catalysed by adenosylcobinamide-GDP ribazoletransferase: cobS (MFMK1_001621).

Reaction sequence 7 (genes listed for only part of it)
1. Uroporphyrinogen III => Precorrin 2. Reaction R03194 (cobA), as in step 1 of reaction sequence 3.
2. Precorrin 2 => Precorrin 3A. S-Adenosyl-L-methionine + Precorrin 2 <=> S-Adenosyl-L-homocysteine + Precorrin 3A + H+ (R03948, EC 2.1.1.130). Catalysed by precorrin-2/cobalt-factor-2 C20-methyltransferase: cobI.
3. Precorrin 3A => Precorrin 3B. Reaction R05217.
4. Precorrin 3B => Precorrin 4. S-Adenosyl-L-methionine + Precorrin 3B <=> S-Adenosyl-L-homocysteine + Precorrin 4 (R05180, EC 2.1.1.131). Catalysed by precorrin-3B C17-methyltransferase / cobalt-factor III methyltransferase: cobJ.
5. Precorrin 4 => Precorrin 5. S-Adenosyl-L-methionine + Precorrin 4 <=> S-Adenosyl-L-homocysteine + Precorrin 5 (R05181, EC 2.1.1.133). Catalysed by precorrin-4/cobalt-precorrin-4 C11-methyltransferase: cobM.
6. Precorrin 5 => Precorrin 6X. Reaction R05219.
7. Precorrin 6X => Precorrin 6Y. Precorrin 6Y + NADP+ <=> Precorrin 6X + NADPH + H+ (R05150, EC 1.3.1.54). Catalysed by precorrin-6A/cobalt-precorrin-6A reductase: cobK.
8. Precorrin 6Y => Precorrin 8X. Reaction R05149.
9. Precorrin 8X <=> Hydrogenobyrinate (R05177, EC 5.4.99.61). Catalysed by precorrin-8X/cobalt-precorrin-8 methylmutase: MFMK1_001614.
10. Hydrogenobyrinate => Hydrogenobyrinate a,c diamide. Hydrogenobyrinate + 2 L-Glutamine + 2 ATP + 2 H2O <=> Hydrogenobyrinate a,c diamide + 2 Orthophosphate + 2 L-Glutamate + 2 ADP (R05224, EC 6.3.5.9). Catalysed by cobyrinic acid a,c-diamide synthase: MFMK1_001618.
11. Hydrogenobyrinate a,c diamide => Cob(II)yrinate a,c diamide. Reaction R05227.

Reaction sequence 8 (genes listed for only part of it)
1. L-Valine <=> 3-Methyl-2-oxobutanoic acid. L-Valine + 2-Oxoglutarate <=> 3-Methyl-2-oxobutanoic acid + L-Glutamate (R01214, EC 2.6.1.42). Catalysed by branched-chain amino acid aminotransferase: ilvE (MFMK1_000031).
2. 3-Methyl-2-oxobutanoic acid => 2-Dehydropantoate. 5,10-Methylenetetrahydrofolate + 3-Methyl-2-oxobutanoic acid + H2O <=> Tetrahydrofolate + 2-Dehydropantoate (R01226, EC 2.1.2.11). Catalysed by 3-methyl-2-oxobutanoate hydroxymethyltransferase: panB (MFMK1_000424), panB (MFMK1_001386), panB (MFMK1_002432).
3. 2-Dehydropantoate => (R)-Pantoate. Reaction R02472.
4. New starting compound: L-Aspartate => beta-Alanine. L-Aspartate <=> beta-Alanine + CO2 (R00489, EC 4.1.1.11). Catalysed by aspartate 1-decarboxylase: panD (MFMK1_000182).
5. (R)-Pantoate + beta-Alanine => Pantothenate. ATP + (R)-Pantoate + beta-Alanine <=> AMP + Diphosphate + Pantothenate (R02473, EC 6.3.2.1). Catalysed by pantoate--beta-alanine ligase: panC (MFMK1_000183).

Reaction sequence 9 (genes listed for only part of it)
1. UMP <=> UDP. ATP + UMP <=> ADP + UDP (R00158, EC 2.7.4.22). Catalysed by uridylate kinase: pyrH (MFMK1_002073).
2. UDP <=> UTP. ATP + UDP <=> ADP + UTP (R00156, EC 2.7.4.6). Catalysed by nucleoside-diphosphate kinase: ndk.
3. UTP => CTP. Reaction R00571 or R00573.
4. CTP <=> CDP. ATP + CDP <=> ADP + CTP (R00570, EC 2.7.4.6). Catalysed by nucleoside-diphosphate kinase: ndk.

Reaction sequence 10 (genes listed for only part of it)
1. L-Aspartate => Iminoaspartate. Reaction R00481 or R07410 or R07407.
2. Iminoaspartate => Quinolinate. Reaction R04292.
3. Quinolinate => Nicotinate D-ribonucleotide. Nicotinate D-ribonucleotide + Diphosphate + CO2 <=> Quinolinate + 5-Phospho-alpha-D-ribose 1-diphosphate (R03348, EC 2.4.2.19). Catalysed by nicotinate-nucleotide pyrophosphorylase (carboxylating): MFMK1_001325.
4. Nicotinate D-ribonucleotide => Deamino-NAD+. ATP + Nicotinate D-ribonucleotide <=> Diphosphate + Deamino-NAD+ (R03005, EC 2.7.7.18). Catalysed by nicotinate-nucleotide adenylyltransferase: nadD (MFMK1_001053).
5. Deamino-NAD+ => NAD+. ATP + Deamino-NAD+ + Ammonia <=> AMP + Diphosphate + NAD+ (R00189, EC 6.3.1.5). Catalysed by NAD+ synthase: nadE (MFMK1_003072).

Reaction sequence 11 (genes listed for only part of it)
1. Chorismate => 3-[(1-Carboxyvinyl)oxy]benzoate. Chorismate <=> 3-[(1-Carboxyvinyl)oxy]benzoate + H2O (R10666, EC 4.2.1.151). Catalysed by chorismate dehydratase: MFMK1_002145.
2. 3-[(1-Carboxyvinyl)oxy]benzoate => 6-Amino-6-deoxyfutalosine. S-Adenosyl-L-methionine + 3-[(1-Carboxyvinyl)oxy]benzoate + H2O <=> 6-Amino-6-deoxyfutalosine + L-Methionine + HCO3- (R10667, EC 2.5.1.120). Catalysed by aminodeoxyfutalosine synthase: mqnE (MFMK1_002144).
3. 6-Amino-6-deoxyfutalosine => Dehypoxanthine futalosine. Reaction R10668.
4. Dehypoxanthine futalosine => Cyclic dehypoxanthine futalosine. Dehypoxanthine futalosine + S-Adenosyl-L-methionine <=> Cyclic dehypoxanthine futalosine + 5'-Deoxyadenosine + L-Methionine (R08588, EC 1.21.98.1). Catalysed by cyclic dehypoxanthinyl futalosine synthase: mqnC (MFMK1_002146).
5. Cyclic dehypoxanthine futalosine => 1,4-Dihydroxy-6-naphthoate. Reaction R08589.

Further reactions
- (1R,6R)-6-Hydroxy-2-succinylcyclohexa-2,4-diene-1-carboxylate => 2-Succinylbenzoate. 2-Succinylbenzoate + H2O <=> (1R,6R)-6-Hydroxy-2-succinylcyclohexa-2,4-diene-1-carboxylate (R04031, EC 4.2.1.113). Catalysed by o-succinylbenzoate synthase: menC (MFMK1_001185).
- Malonyl-[acp] methyl ester => 3-Ketoglutaryl-[acp] methyl ester. Malonyl-[acp] methyl ester + Malonyl-[acyl-carrier protein] <=> 3-Ketoglutaryl-[acp] methyl ester + CO2 + Acyl-carrier protein (R10115, EC 2.3.1.179). Catalysed by 3-oxoacyl-[acyl-carrier-protein] synthase II: fabF (MFMK1_002028).
- 3-Hydroxyglutaryl-[acp] methyl ester => Enoylglutaryl-[acp] methyl ester. 3-Hydroxyglutaryl-[acp] methyl ester <=> Enoylglutaryl-[acp] methyl ester + H2O (R10117, EC 4.2.1.59). Catalysed by 3-hydroxyacyl-[acyl-carrier-protein] dehydratase: fabZ (MFMK1_000679).
- Glutaryl-[acp] methyl ester => 3-Ketopimeloyl-[acp] methyl ester. Glutaryl-[acp] methyl ester + Malonyl-[acyl-carrier protein] <=> 3-Ketopimeloyl-[acp] methyl ester + CO2 + Acyl-carrier protein (R10119, EC 2.3.1.179). Catalysed by 3-oxoacyl-[acyl-carrier-protein] synthase II: fabF.
- 3-Hydroxypimeloyl-[acp] methyl ester => Enoylpimeloyl-[acp] methyl ester. 3-Hydroxypimeloyl-[acp] methyl ester <=> Enoylpimeloyl-[acp] methyl ester + H2O (R10121, EC 4.2.1.59). Catalysed by 3-hydroxyacyl-[acyl-carrier-protein] dehydratase: fabZ.
- GTP => 2,5-Diamino-6-(5-phospho-D-ribosylamino)pyrimidin-4(3H)-one. GTP + 4 H2O <=> Formate + 2,5-Diamino-6-(5-phospho-D-ribosylamino)pyrimidin-4(3H)-one + 2 Orthophosphate (R00425, EC 3.5.4.25). Catalysed by 3,4-dihydroxy 2-butanone 4-phosphate synthase / GTP cyclohydrolase II: MFMK1_002792.
- 2,5-Diamino-6-(5-phospho-D-ribosylamino)pyrimidin-4(3H)-one => 5-Amino-6-(5'-phosphoribosylamino)uracil. 2,5-Diamino-6-(5-phospho-D-ribosylamino)pyrimidin-4(3H)-one + H2O <=> 5-Amino-6-(5'-phosphoribosylamino)uracil + Ammonia (R03459, EC 3.5.4.26). Catalysed by diaminohydroxyphosphoribosylaminopyrimidine deaminase / 5-amino-6-(5-phosphoribosylamino)uracil reductase: ribD (MFMK1_002794).
- 5-Amino-6-(5'-phosphoribosylamino)uracil => 5-Amino-6-(5'-phospho-D-ribitylamino)uracil. 5-Amino-6-(5'-phospho-D-ribitylamino)uracil + NADP+ <=> 5-Amino-6-(5'-phosphoribosylamino)uracil + NADPH + H+ (R03458, EC 1.1.1.193). Catalysed by diaminohydroxyphosphoribosylaminopyrimidine deaminase / 5-amino-6-(5-phosphoribosylamino)uracil reductase: ribD.
- D-Ribulose 5-phosphate => L-3,4-Dihydroxybutan-2-one 4-phosphate. D-Ribulose 5-phosphate <=> L-3,4-Dihydroxybutan-2-one 4-phosphate + Formate (R07281, EC 4.1.99.12). Catalysed by 3,4-dihydroxy 2-butanone 4-phosphate synthase / GTP cyclohydrolase II: MFMK1_002792.
- 5-Amino-6-(1-D-ribitylamino)uracil + L-3,4-Dihydroxybutan-2-one 4-phosphate => 6,7-Dimethyl-8-(D-ribityl)lumazine. 5-Amino-6-(1-D-ribitylamino)uracil + L-3,4-Dihydroxybutan-2-one 4-phosphate <=> 6,7-Dimethyl-8-(D-ribityl)lumazine + 2 H2O + Orthophosphate (R04457, EC 2.5.1.78). Catalysed by 6,7-dimethyl-8-ribityllumazine synthase: ribE (MFMK1_002791).
- Adenylyl-[sulfur-carrier protein] => Thiocarboxy-[sulfur-carrier protein]. [Enzyme]-S-sulfanylcysteine + Adenylyl-[sulfur-carrier protein] + Reduced acceptor <=> AMP + Thiocarboxy-[sulfur-carrier protein] + [Enzyme]-cysteine + Acceptor (R07461, EC 2.8.1.4). Catalysed by tRNA uracil 4-sulfurtransferase: thiI (MFMK1_000045).
- L-Tyrosine => Iminoglycine. L-Tyrosine + S-Adenosyl-L-methionine + Reduced acceptor <=> Iminoglycine + 4-Cresol + 5'-Deoxyadenosine + L-Methionine + Acceptor (R10246, EC 4.1.99.19). Catalysed by 2-iminoacetate synthase: thiH (MFMK1_001419).
- 1-Deoxy-D-xylulose 5-phosphate + Iminoglycine + Thiocarboxy-[sulfur-carrier protein] => 2-[(2R,5Z)-2-Carboxy-4-methylthiazol-5(2H)-ylidene]ethyl phosphate. 1-Deoxy-D-xylulose 5-phosphate + Iminoglycine + Thiocarboxy-[sulfur-carrier protein] <=> 2-[(2R,5Z)-2-Carboxy-4-methylthiazol-5(2H)-ylidene]ethyl phosphate + Sulfur-carrier protein + 2 H2O (R10247, EC 2.8.1.10). Catalysed by thiazole synthase: MFMK1_001420.
- Aminoimidazole ribotide => 4-Amino-2-methyl-5-(phosphooxymethyl)pyrimidine. Aminoimidazole ribotide + S-Adenosyl-L-methionine <=> 4-Amino-2-methyl-5-(phosphooxymethyl)pyrimidine + 5'-Deoxyadenosine + L-Methionine + Formate + CO (R03472, EC 4.1.99.17). Catalysed by phosphomethylpyrimidine synthase: thiC (MFMK1_001417).
- 4-Hydroxybenzoate + all-trans-Polyprenyl diphosphate => 4-Hydroxy-3-polyprenylbenzoate. all-trans-Polyprenyl diphosphate + 4-Hydroxybenzoate <=> 4-Hydroxy-3-polyprenylbenzoate + Diphosphate (R05000, EC 2.5.1.39). Catalysed by 4-hydroxybenzoate polyprenyltransferase: ubiA (MFMK1_002714).
- 7,8-Dihydroneopterin => 6-(Hydroxymethyl)-7,8-dihydropterin. 7,8-Dihydroneopterin <=> Glycolaldehyde + 6-(Hydroxymethyl)-7,8-dihydropterin (R03504, EC 4.1.2.25). Catalysed by 7,8-dihydroneopterin aldolase/epimerase/oxygenase: folB (MFMK1_000186).
- 6-(Hydroxymethyl)-7,8-dihydropterin => Dihydropteroate. 6-(Hydroxymethyl)-7,8-dihydropterin + 4-Aminobenzoate <=> Dihydropteroate + H2O (R03066, EC 2.5.1.15). Catalysed by dihydropteroate synthase: folP (MFMK1_000187).
- 6-Hydroxymethyl-7,8-dihydropterin diphosphate => Dihydropteroate. 6-Hydroxymethyl-7,8-dihydropterin diphosphate + 4-Aminobenzoate <=> Diphosphate + Dihydropteroate (R03067, EC 2.5.1.15). Catalysed by dihydropteroate synthase: folP.
- 2-Oxo-3-hydroxy-4-phosphobutanoate <=> O-Phospho-4-hydroxy-L-threonine. O-Phospho-4-hydroxy-L-threonine + 2-Oxoglutarate <=> 2-Oxo-3-hydroxy-4-phosphobutanoate + L-Glutamate (R05085, EC 2.6.1.52). Catalysed by phosphoserine aminotransferase: serC (MFMK1_003176).
- L-Glutamine => Carbamoyl phosphate. 2 ATP + L-Glutamine + HCO3- + H2O <=> 2 ADP + Orthophosphate + L-Glutamate + Carbamoyl phosphate (R00575, EC 6.3.5.5). Catalysed by carbamoyl-phosphate synthase large subunit: carB (MFMK1_000073), carB (MFMK1_001886); carbamoyl-phosphate synthase small subunit: carA (MFMK1_000074), carA (MFMK1_001885).
- Orotate + 5-Phospho-alpha-D-ribose 1-diphosphate => Orotidine 5'-phosphate. Orotidine 5'-phosphate + Diphosphate <=> Orotate + 5-Phospho-alpha-D-ribose 1-diphosphate (R01870, EC 2.4.2.10). Catalysed by orotate phosphoribosyltransferase: pyrE (MFMK1_001890).
- Orotidine 5'-phosphate => UMP. Orotidine 5'-phosphate <=> UMP + CO2 (R00965, EC 4.1.1.23). Catalysed by orotidine-5'-phosphate decarboxylase: pyrF (MFMK1_001889).
- Phosphoenolpyruvate => (2R)-O-Phospho-3-sulfolactate. (2R)-O-Phospho-3-sulfolactate <=> Sulfite + Phosphoenolpyruvate (R07476, EC 4.4.1.19). Catalysed by phosphosulfolactate synthase: MFMK1_000411.
- GTP => (8S)-3',8-Cyclo-7,8-dihydroguanosine 5'-triphosphate. GTP + S-Adenosyl-L-methionine + Reduced acceptor <=> (8S)-3',8-Cyclo-7,8-dihydroguanosine 5'-triphosphate + 5'-Deoxyadenosine + L-Methionine + Acceptor (R09394, EC 4.1.99.22). Catalysed by GTP 3',8-cyclase: moaA (MFMK1_003376).
- (8S)-3',8-Cyclo-7,8-dihydroguanosine 5'-triphosphate => Precursor Z. (8S)-3',8-Cyclo-7,8-dihydroguanosine 5'-triphosphate + H2O <=> Precursor Z + Diphosphate (R11372, EC 4.6.1.17). Catalysed by cyclic pyranopterin monophosphate synthase: moaC (MFMK1_003375).
- Octanoyl-[acp] => [Glycine cleavage system H]-N6-octanoyl-L-lysine. Octanoyl-[acp] + Glycine cleavage system H <=> [Glycine cleavage system H]-N6-octanoyl-L-lysine + Acyl-carrier protein (R12428, EC 2.3.1.181). Catalysed by lipoyl(octanoyl) transferase: MFMK1_000878.
- Fe-coproporphyrin III => Heme. Fe-coproporphyrin III + 2 S-Adenosyl-L-methionine <=> Heme + 2 CO2 + 2 5'-Deoxyadenosine + 2 L-Methionine (R12002, EC 1.3.98.6). Catalysed by AdoMet-dependent heme synthase: nirJ2 (MFMK1_002371).
- D-Ribose 5-phosphate + D-Glyceraldehyde 3-phosphate + L-Glutamine => Pyridoxal phosphate. D-Ribose 5-phosphate + D-Glyceraldehyde 3-phosphate + L-Glutamine <=> Pyridoxal phosphate + L-Glutamate + 3 H2O + Orthophosphate (R10089, EC 4.3.3.6). Catalysed by pyridoxal 5'-phosphate synthase pdxS subunit: pdxS (MFMK1_000318); pyridoxal 5'-phosphate synthase pdxT subunit: pdxT (MFMK1_000317).
- (R)-2-Hydroxybutane-1,2,4-tricarboxylate <=> Homoisocitrate (R09720, EC 4.2.1.114). Catalysed by methanogen homoaconitase large subunit: MFMK1_002474.
- (R)-(Homo)2-citrate <=> (-)-threo-Iso(homo)2-citrate (R10391, EC 4.2.1.114). Catalysed by methanogen homoaconitase large subunit: MFMK1_002474.
- (R)-(Homo)3-citrate <=> (-)-threo-Iso(homo)3-citrate (R10394, EC 4.2.1.114). Catalysed by methanogen homoaconitase large subunit: MFMK1_002474.
- Chorismate => 4-Amino-4-deoxychorismate. Chorismate + L-Glutamine <=> 4-Amino-4-deoxychorismate + L-Glutamate (R01716, EC 2.6.1.85). Catalysed by para-aminobenzoate synthetase component I: pabB (MFMK1_003206).
- GTP => 7,8-Dihydroneopterin 3'-triphosphate. GTP + H2O <=> 7,8-Dihydroneopterin 3'-triphosphate + Formate (R00424, EC 3.5.4.16). Catalysed by GTP cyclohydrolase IA: folE (MFMK1_002278).
- 7,8-Dihydroneopterin 3'-triphosphate => 6-Pyruvoyltetrahydropterin. 7,8-Dihydroneopterin 3'-triphosphate <=> 6-Pyruvoyltetrahydropterin + Triphosphate (R04286, EC 4.2.3.12). Catalysed by 6-pyruvoyltetrahydropterin/6-carboxytetrahydropterin synthase: queD (MFMK1_002282).
- Enzyme N6-(dihydrolipoyl)lysine <=> Enzyme N6-(lipoyl)lysine. Enzyme N6-(dihydrolipoyl)lysine + NAD+ <=> Enzyme N6-(lipoyl)lysine + NADH + H+ (R07618, EC 1.8.1.4). Catalysed by dihydrolipoyl dehydrogenase: lpdA (MFMK1_001805).
- L-Methionine => S-Adenosyl-L-methionine. Orthophosphate + Diphosphate + S-Adenosyl-L-methionine <=> ATP + L-Methionine + H2O (R00177, EC 2.5.1.6). Catalysed by S-adenosylmethionine synthetase: metK (MFMK1_000699), metK (MFMK1_001903).

Other genes on the map
- folK (MFMK1_000185): 2-amino-4-hydroxy-6-hydroxymethyldihydropteridine diphosphokinase [K00950; EC 2.7.6.3]

Name of this pathway: Biosynthesis of cofactors - Metallumcola ferriviriculae
KEGG pathway dbc01240
Class: Pathway map

Modules complete in this genome
- Adenine ribonucleotide biosynthesis, IMP => ADP,ATP (M00049)
- Coenzyme A biosynthesis, pantothenate => CoA (M00120)
- Pyridoxal phosphate biosynthesis, R5P + glyceraldehyde-3P + glutamine => pyridoxal-P (M00916)
